Pathway: Biosynthesis of cofactors - Komagataeibacter oboediens (part 2 of 2)
KEGG pathway koi01240
Organism: Komagataeibacter oboediens (Prokaryotes > Bacteria > Alphaproteobacteria > Komagataeibacter)
Genes are placed on KEGG's reference pathway by orthology. The organism may not use every step.

[Heme biosynthesis, plants and bacteria, glutamate => heme (module M00121, partly present)]
(8) Coproporphyrinogen III => Protoporphyrinogen IX. Coproporphyrinogen III + Oxygen <=> Protoporphyrinogen IX + 2 CO2 + 2 H2O (R03220, EC 1.3.3.3). Catalysed by coproporphyrinogen III oxidase: hemF (LV478_08885). Alternatively: Coproporphyrinogen III + 2 S-Adenosyl-L-methionine <=> Protoporphyrinogen IX + 2 CO2 + 2 L-Methionine + 2 5'-Deoxyadenosine (R06895, EC 1.3.98.3). Catalysed by oxygen-independent coproporphyrinogen III oxidase: hemN (LV478_05645).
(9) Protoporphyrinogen IX => Protoporphyrin. Protoporphyrinogen IX + 3 Acceptor <=> Protoporphyrin + 3 Reduced acceptor (R12605, EC 1.3.99.-). Catalysed by protoporphyrinogen IX oxidase: hemJ (LV478_05590).
(10) Protoporphyrin => Heme. Protoporphyrin + Fe2+ <=> Heme + 2 H+ (R00310, EC 4.98.1.1). Catalysed by protoporphyrin/coproporphyrin ferrochelatase: hemH (LV478_06030).

[Riboflavin biosynthesis, plants and bacteria, GTP => riboflavin/FMN/FAD (module M00125, partly present)]
(1) GTP => 2,5-Diamino-6-(5-phospho-D-ribosylamino)pyrimidin-4(3H)-one. GTP + 4 H2O <=> Formate + 2,5-Diamino-6-(5-phospho-D-ribosylamino)pyrimidin-4(3H)-one + 2 Orthophosphate (R00425, EC 3.5.4.25). Catalysed by 3,4-dihydroxy 2-butanone 4-phosphate synthase / GTP cyclohydrolase II: ribB (LV478_05400).
(2) 2,5-Diamino-6-(5-phospho-D-ribosylamino)pyrimidin-4(3H)-one => 5-Amino-6-(5'-phosphoribosylamino)uracil. 2,5-Diamino-6-(5-phospho-D-ribosylamino)pyrimidin-4(3H)-one + H2O <=> 5-Amino-6-(5'-phosphoribosylamino)uracil + Ammonia (R03459, EC 3.5.4.26). Catalysed by diaminohydroxyphosphoribosylaminopyrimidine deaminase / 5-amino-6-(5-phosphoribosylamino)uracil reductase: ribD (LV478_05390).
(3) 5-Amino-6-(5'-phosphoribosylamino)uracil => 5-Amino-6-(5'-phospho-D-ribitylamino)uracil. 5-Amino-6-(5'-phospho-D-ribitylamino)uracil + NADP+ <=> 5-Amino-6-(5'-phosphoribosylamino)uracil + NADPH + H+ (R03458, EC 1.1.1.193). Catalysed by diaminohydroxyphosphoribosylaminopyrimidine deaminase / 5-amino-6-(5-phosphoribosylamino)uracil reductase: ribD.
(4) 5-Amino-6-(5'-phospho-D-ribitylamino)uracil => 5-Amino-6-(1-D-ribitylamino)uracil. Reaction R07280. No gene is listed for this step.
(5) New starting compound: D-Ribulose 5-phosphate => L-3,4-Dihydroxybutan-2-one 4-phosphate. D-Ribulose 5-phosphate <=> L-3,4-Dihydroxybutan-2-one 4-phosphate + Formate (R07281, EC 4.1.99.12). Catalysed by 3,4-dihydroxy 2-butanone 4-phosphate synthase / GTP cyclohydrolase II: ribB.
(6) 5-Amino-6-(1-D-ribitylamino)uracil + L-3,4-Dihydroxybutan-2-one 4-phosphate => 6,7-Dimethyl-8-(D-ribityl)lumazine. 5-Amino-6-(1-D-ribitylamino)uracil + L-3,4-Dihydroxybutan-2-one 4-phosphate <=> 6,7-Dimethyl-8-(D-ribityl)lumazine + 2 H2O + Orthophosphate (R04457, EC 2.5.1.78). Catalysed by 6,7-dimethyl-8-ribityllumazine synthase: ribH (LV478_05405).
(7) 6,7-Dimethyl-8-(D-ribityl)lumazine => Riboflavin. 2 6,7-Dimethyl-8-(D-ribityl)lumazine <=> Riboflavin + 5-Amino-6-(1-D-ribitylamino)uracil (R00066, EC 2.5.1.9). Catalysed by riboflavin synthase: LV478_05395.
(8) Riboflavin => FMN. ATP + Riboflavin <=> ADP + FMN (R00549, EC 2.7.1.26). Catalysed by riboflavin kinase / FMN adenylyltransferase: LV478_03370.
(9) FMN => FAD. ATP + FMN <=> Diphosphate + FAD (R00161, EC 2.7.7.2). Catalysed by riboflavin kinase / FMN adenylyltransferase: LV478_03370.

[De novo pyrimidine biosynthesis, glutamine (+ PRPP) => UMP (module M00051, partly present)]
(1) L-Glutamine => Carbamoyl phosphate. 2 ATP + L-Glutamine + HCO3- + H2O <=> 2 ADP + Orthophosphate + L-Glutamate + Carbamoyl phosphate (R00575, EC 6.3.5.5). Catalysed by carbamoyl-phosphate synthase large subunit: carB (LV478_17635); carbamoyl-phosphate synthase small subunit: carA (LV478_17630).
(2) Carbamoyl phosphate => N-Carbamoyl-L-aspartate. Carbamoyl phosphate + L-Aspartate <=> Orthophosphate + N-Carbamoyl-L-aspartate (R01397, EC 2.1.3.2). Catalysed by aspartate carbamoyltransferase catalytic subunit: LV478_03275.
(3) N-Carbamoyl-L-aspartate => (S)-Dihydroorotate. (S)-Dihydroorotate + H2O <=> N-Carbamoyl-L-aspartate (R01993, EC 3.5.2.3). Catalysed by dihydroorotase: pyrC (LV478_03280), LV478_03555.
(4) (S)-Dihydroorotate => Orotate. (S)-Dihydroorotate + Quinone <=> Orotate + Hydroquinone (R01868, EC 1.3.5.2). Catalysed by dihydroorotate dehydrogenase: LV478_18265. Alternatively: (S)-Dihydroorotate + NAD+ <=> Orotate + H+ + NADH (R01869, EC 1.3.1.14). Catalysed by dihydroorotate dehydrogenase electron transfer subunit: LV478_10175; dihydroorotate dehydrogenase (NAD+) catalytic subunit: LV478_10170.
(5) Orotate + 5-Phospho-alpha-D-ribose 1-diphosphate => Orotidine 5'-phosphate. Orotidine 5'-phosphate + Diphosphate <=> Orotate + 5-Phospho-alpha-D-ribose 1-diphosphate (R01870, EC 2.4.2.10). Catalysed by orotate phosphoribosyltransferase: LV478_15505.
(6) Orotidine 5'-phosphate => UMP. Orotidine 5'-phosphate <=> UMP + CO2 (R00965, EC 4.1.1.23). Catalysed by orotidine-5'-phosphate decarboxylase: pyrF (LV478_06000).

[Thiamine biosynthesis, prokaryotes, AIR (+ DXP/glycine) => TMP/TPP (module M00895, partly present)]
(1) Sulfur-carrier protein => Adenylyl-[sulfur-carrier protein]. Reaction R07459. No gene is listed for this step.
(2) Adenylyl-[sulfur-carrier protein] => Thiocarboxy-[sulfur-carrier protein]. Reaction R07461. No gene is listed for this step.
(3) New starting compound: Glycine => Iminoglycine. Glycine + Oxygen <=> Iminoglycine + Hydrogen peroxide (R07463, EC 1.4.3.19). Catalysed by glycine oxidase: LV478_10280.
(4) 1-Deoxy-D-xylulose 5-phosphate + Iminoglycine + Thiocarboxy-[sulfur-carrier protein] => 2-[(2R,5Z)-2-Carboxy-4-methylthiazol-5(2H)-ylidene]ethyl phosphate. 1-Deoxy-D-xylulose 5-phosphate + Iminoglycine + Thiocarboxy-[sulfur-carrier protein] <=> 2-[(2R,5Z)-2-Carboxy-4-methylthiazol-5(2H)-ylidene]ethyl phosphate + Sulfur-carrier protein + 2 H2O (R10247, EC 2.8.1.10). Catalysed by thiazole synthase: LV478_10290.
(5) 2-[(2R,5Z)-2-Carboxy-4-methylthiazol-5(2H)-ylidene]ethyl phosphate => 2-(2-Carboxy-4-methylthiazol-5-yl)ethyl phosphate. Reaction R09977. No gene is listed for this step.
(6) New starting compound: Aminoimidazole ribotide => 4-Amino-2-methyl-5-(phosphooxymethyl)pyrimidine. Aminoimidazole ribotide + S-Adenosyl-L-methionine <=> 4-Amino-2-methyl-5-(phosphooxymethyl)pyrimidine + 5'-Deoxyadenosine + L-Methionine + Formate + CO (R03472, EC 4.1.99.17). Catalysed by phosphomethylpyrimidine synthase: thiC (LV478_06490).
(7) 4-Amino-2-methyl-5-(phosphooxymethyl)pyrimidine => 4-Amino-5-hydroxymethyl-2-methylpyrimidine diphosphate. ATP + 4-Amino-2-methyl-5-(phosphooxymethyl)pyrimidine <=> ADP + 4-Amino-5-hydroxymethyl-2-methylpyrimidine diphosphate (R04509, EC 2.7.4.7). Catalysed by hydroxymethylpyrimidine/phosphomethylpyrimidine kinase: thiD (LV478_03750).
(8) 4-Amino-5-hydroxymethyl-2-methylpyrimidine diphosphate + 2-(2-Carboxy-4-methylthiazol-5-yl)ethyl phosphate => Thiamin monophosphate. 4-Amino-5-hydroxymethyl-2-methylpyrimidine diphosphate + 2-(2-Carboxy-4-methylthiazol-5-yl)ethyl phosphate <=> Thiamin monophosphate + Diphosphate + CO2 (R10712, EC 2.5.1.3). Catalysed by thiamine-phosphate pyrophosphorylase: thiE (LV478_06930), LV478_10295.
(9) Thiamin monophosphate => Thiamin diphosphate. ATP + Thiamin monophosphate <=> ADP + Thiamin diphosphate (R00617, EC 2.7.4.16). Catalysed by thiamine-monophosphate kinase: thiL (LV478_09340).

[Ubiquinone biosynthesis, prokaryotes, chorismate (+ polyprenyl-PP) => ubiquinol (module M00117, partly present)]
(1) Chorismate <=> 4-Hydroxybenzoate. Reaction R01302. No gene is listed for this step.
(2) 4-Hydroxybenzoate + all-trans-Polyprenyl diphosphate => 4-Hydroxy-3-polyprenylbenzoate. all-trans-Polyprenyl diphosphate + 4-Hydroxybenzoate <=> 4-Hydroxy-3-polyprenylbenzoate + Diphosphate (R05000, EC 2.5.1.39). Catalysed by 4-hydroxybenzoate polyprenyltransferase: ubiA (LV478_15780).
(3) 4-Hydroxy-3-polyprenylbenzoate => 2-Polyprenylphenol. Reaction R04985. No gene is listed for this step.
(4) 2-Polyprenylphenol => 2-Polyprenyl-6-hydroxyphenol. Reaction R08768. No gene is listed for this step.
(5) 2-Polyprenyl-6-hydroxyphenol => 2-Polyprenyl-6-methoxyphenol. 2-Polyprenyl-6-hydroxyphenol + S-Adenosyl-L-methionine <=> 2-Polyprenyl-6-methoxyphenol + S-Adenosyl-L-homocysteine (R08769, EC 2.1.1.222). Catalysed by 2-polyprenyl-6-hydroxyphenyl methylase / 3-demethylubiquinone-9 3-methyltransferase: ubiG (LV478_16100).
(6) 2-Polyprenyl-6-methoxyphenol => 2-Methoxy-6-all-trans-polyprenyl-1,4-benzoquinol. 2-Polyprenyl-6-methoxyphenol + Oxygen <=> 2-Methoxy-6-all-trans-polyprenyl-1,4-benzoquinol + H2O (R12658, EC 1.14.13.-). Catalysed by 2-octaprenyl-6-methoxyphenol hydroxylase: LV478_07735.
(7) 2-Methoxy-6-all-trans-polyprenyl-1,4-benzoquinol => 5-Methoxy-2-methyl-3-(all-trans-polyprenyl)benzene-1,4-diol. S-Adenosyl-L-methionine + 2-Methoxy-6-all-trans-polyprenyl-1,4-benzoquinol <=> S-Adenosyl-L-homocysteine + 5-Methoxy-2-methyl-3-(all-trans-polyprenyl)benzene-1,4-diol (R09737, EC 2.1.1.201). Catalysed by demethylmenaquinone methyltransferase / 2-methoxy-6-polyprenyl-1,4-benzoquinol methylase: LV478_10230.
(8) 5-Methoxy-2-methyl-3-(all-trans-polyprenyl)benzene-1,4-diol => 3-Demethylubiquinol. Reaction R12067. No gene is listed for this step.
(9) 3-Demethylubiquinol => Ubiquinol. S-Adenosyl-L-methionine + 3-Demethylubiquinol <=> S-Adenosyl-L-homocysteine + Ubiquinol (R12657, EC 2.1.1.64). Catalysed by 2-polyprenyl-6-hydroxyphenyl methylase / 3-demethylubiquinone-9 3-methyltransferase: ubiG.

[Pyridoxal phosphate biosynthesis, erythrose-4P => pyridoxal-P (module M00124, partly present)]
(1) D-Erythrose 4-phosphate <=> 4-Phospho-D-erythronate. Reaction R01825. No gene is listed for this step.
(2) 4-Phospho-D-erythronate <=> 2-Oxo-3-hydroxy-4-phosphobutanoate. Reaction R04210. No gene is listed for this step.
(3) 2-Oxo-3-hydroxy-4-phosphobutanoate <=> O-Phospho-4-hydroxy-L-threonine. O-Phospho-4-hydroxy-L-threonine + 2-Oxoglutarate <=> 2-Oxo-3-hydroxy-4-phosphobutanoate + L-Glutamate (R05085, EC 2.6.1.52). Catalysed by phosphoserine aminotransferase: LV478_08135.
(4) O-Phospho-4-hydroxy-L-threonine => 2-Amino-3-oxo-4-phosphonooxybutyrate. O-Phospho-4-hydroxy-L-threonine + NAD+ <=> 2-Amino-3-oxo-4-phosphonooxybutyrate + NADH + H+ (R05681, EC 1.1.1.262). Catalysed by 4-hydroxythreonine-4-phosphate dehydrogenase: pdxA (LV478_05975).
(5) 2-Amino-3-oxo-4-phosphonooxybutyrate => 3-Amino-2-oxopropyl phosphate. 2-Amino-3-oxo-4-phosphonooxybutyrate <=> 3-Amino-2-oxopropyl phosphate + CO2 (R07406, EC 1.1.1.262). Catalysed by 4-hydroxythreonine-4-phosphate dehydrogenase: pdxA.
(6) 3-Amino-2-oxopropyl phosphate => Pyridoxine phosphate. 3-Amino-2-oxopropyl phosphate + 1-Deoxy-D-xylulose 5-phosphate <=> Pyridoxine phosphate + Orthophosphate + 2 H2O (R05838, EC 2.6.99.2). Catalysed by pyridoxine 5-phosphate synthase: LV478_05970.
(7) Pyridoxine phosphate => Pyridoxal phosphate. Pyridoxine phosphate + Oxygen <=> Hydrogen peroxide + Pyridoxal phosphate (R00278, EC 1.4.3.5). Catalysed by pyridoxamine 5'-phosphate oxidase: pdxH (LV478_15870).

[Pantothenate biosynthesis, valine/L-aspartate => pantothenate (module M00119, partly present)]
(1) L-Valine <=> 3-Methyl-2-oxobutanoic acid. L-Valine + 2-Oxoglutarate <=> 3-Methyl-2-oxobutanoic acid + L-Glutamate (R01214, EC 2.6.1.42). Catalysed by branched-chain amino acid aminotransferase: LV478_06480.
(2) 3-Methyl-2-oxobutanoic acid => 2-Dehydropantoate. 5,10-Methylenetetrahydrofolate + 3-Methyl-2-oxobutanoic acid + H2O <=> Tetrahydrofolate + 2-Dehydropantoate (R01226, EC 2.1.2.11). Catalysed by 3-methyl-2-oxobutanoate hydroxymethyltransferase: panB (LV478_04895).
(3) 2-Dehydropantoate => (R)-Pantoate. (R)-Pantoate + NADP+ <=> 2-Dehydropantoate + NADPH + H+ (R02472, EC 1.1.1.169). Catalysed by 2-dehydropantoate 2-reductase: LV478_00355, LV478_01290.
(4) New starting compound: L-Aspartate => beta-Alanine. Reaction R00489. No gene is listed for this step.
(5) (R)-Pantoate + beta-Alanine => Pantothenate. ATP + (R)-Pantoate + beta-Alanine <=> AMP + Diphosphate + Pantothenate (R02473, EC 6.3.2.1). Catalysed by pantoate--beta-alanine ligase: panC (LV478_04555).

[C1-unit interconversion, prokaryotes (module M00140, partly present)]
(1) Tetrahydrofolate => 5,10-Methylenetetrahydrofolate. 5,10-Methylenetetrahydrofolate + Glycine + H2O <=> Tetrahydrofolate + L-Serine (R00945, EC 2.1.2.1). Catalysed by glycine hydroxymethyltransferase: LV478_15925.
(2) 5,10-Methylenetetrahydrofolate <=> 5,10-Methenyltetrahydrofolate. 5,10-Methylenetetrahydrofolate + NADP+ <=> 5,10-Methenyltetrahydrofolate + NADPH (R01220, EC 1.5.1.5). Catalysed by methylenetetrahydrofolate dehydrogenase (NADP+) / methenyltetrahydrofolate cyclohydrolase: folD (LV478_05910), LV478_14200, LV478_14215.
(3) 5,10-Methenyltetrahydrofolate <=> 10-Formyltetrahydrofolate. 5,10-Methenyltetrahydrofolate + H2O <=> 10-Formyltetrahydrofolate + H+ (R01655, EC 3.5.4.9). Catalysed by methylenetetrahydrofolate dehydrogenase (NADP+) / methenyltetrahydrofolate cyclohydrolase: folD, LV478_14200, LV478_14215.
(4) 10-Formyltetrahydrofolate => Tetrahydrofolate. Reaction R00943. No gene is listed for this step.

[Further reactions]
  Demethylmenaquinol => Menaquinol. Demethylmenaquinol + S-Adenosyl-L-methionine <=> Menaquinol + S-Adenosyl-L-homocysteine (R09736, EC 2.1.1.163). Catalysed by demethylmenaquinone methyltransferase / 2-methoxy-6-polyprenyl-1,4-benzoquinol methylase: LV478_10230.
  Coproporphyrin III => Fe-coproporphyrin III. Fe-coproporphyrin III + 2 H+ <=> Coproporphyrin III + Fe2+ (R11329, EC 4.99.1.9). Catalysed by protoporphyrin/coproporphyrin ferrochelatase: hemH.
  Glycine => 5-Aminolevulinate. Succinyl-CoA + Glycine <=> 5-Aminolevulinate + CoA + CO2 (R00830, EC 2.3.1.37). Catalysed by 5-aminolevulinate synthase: hemA (LV478_07975).
  Sirohydrochlorin => Siroheme. Siroheme + 2 H+ <=> Fe2+ + Sirohydrochlorin (R02864, EC 4.99.1.4). Catalysed by uroporphyrin-III C-methyltransferase / precorrin-2 dehydrogenase / sirohydrochlorin ferrochelatase: cysG.
  7,8-Dihydroneopterin => 6-(Hydroxymethyl)-7,8-dihydropterin. 7,8-Dihydroneopterin <=> Glycolaldehyde + 6-(Hydroxymethyl)-7,8-dihydropterin (R03504, EC 4.1.2.25). Catalysed by 7,8-dihydroneopterin aldolase/epimerase/oxygenase: folB (LV478_18180).
  6-(Hydroxymethyl)-7,8-dihydropterin => Dihydropteroate. 6-(Hydroxymethyl)-7,8-dihydropterin + 4-Aminobenzoate <=> Dihydropteroate + H2O (R03066, EC 2.5.1.15). Catalysed by dihydropteroate synthase: folP (LV478_03760).
  6-Hydroxymethyl-7,8-dihydropterin diphosphate => Dihydropteroate. 6-Hydroxymethyl-7,8-dihydropterin diphosphate + 4-Aminobenzoate <=> Diphosphate + Dihydropteroate (R03067, EC 2.5.1.15). Catalysed by dihydropteroate synthase: folP.
  Dihydropteroate => Dihydrofolate. ATP + Dihydropteroate + L-Glutamate <=> ADP + Orthophosphate + Dihydrofolate (R02237, EC 6.3.2.12, 6.3.2.17). Catalysed by dihydrofolate synthase / folylpolyglutamate synthase: LV478_05785.
  D-Glucose 1-phosphate => UDP-glucose. UTP + D-Glucose 1-phosphate <=> Diphosphate + UDP-glucose (R00289, EC 2.7.7.9). Catalysed by UTP--glucose-1-phosphate uridylyltransferase: galU (LV478_16150).
  UDP-glucose => UDP-glucuronate. UDP-glucose + H2O + 2 NAD+ <=> UDP-glucuronate + 2 NADH + 2 H+ (R00286, EC 1.1.1.22). Catalysed by UDPglucose 6-dehydrogenase: LV478_04325, LV478_10020.
  L-Gulonate => L-Gulono-1,4-lactone. L-Gulono-1,4-lactone + H2O <=> L-Gulonate (R02933, EC 3.1.1.17). Catalysed by gluconolactonase: LV478_04985.
  8-Amino-7-(carboxyamino)nonanoate => Dethiobiotin. 8-Amino-7-(carboxyamino)nonanoate + ATP <=> Dethiobiotin + ADP + Orthophosphate (R12934, EC 6.3.3.3). Catalysed by dethiobiotin synthetase: bioD.
  Phylloquinone => Phylloquinol. Phylloquinone + NADH + H+ <=> Phylloquinol + NAD+ (R03816, EC 1.6.5.2). Catalysed by NAD(P)H dehydrogenase (quinone): LV478_14210; NAD(P)H dehydrogenase (quinone): wrbA (LV478_12870).
  Heme => Heme O. Heme + H2O + trans,trans-Farnesyl diphosphate <=> Heme O + Diphosphate (R07411, EC 2.5.1.141). Catalysed by heme o synthase: cyoE (LV478_08765).
  Heme O => Heme A. Heme O + H2O + 2 Acceptor <=> Heme A + 2 Reduced acceptor (R07412, EC 1.17.99.9). Catalysed by heme a synthase: LV478_06045.
  GTP => 7,8-Dihydroneopterin 3'-triphosphate. GTP + H2O <=> 7,8-Dihydroneopterin 3'-triphosphate + Formate (R00424, EC 3.5.4.16). Catalysed by GTP cyclohydrolase IA: folE (LV478_03905).
  7,8-Dihydroneopterin 3'-triphosphate => 6-Pyruvoyltetrahydropterin. 7,8-Dihydroneopterin 3'-triphosphate <=> 6-Pyruvoyltetrahydropterin + Triphosphate (R04286, EC 4.2.3.12). Catalysed by 6-pyruvoyltetrahydropterin/6-carboxytetrahydropterin synthase: LV478_10385.
  4-Methyl-5-(2-phosphooxyethyl)thiazole + 4-Amino-5-hydroxymethyl-2-methylpyrimidine diphosphate => Thiamin monophosphate. 4-Amino-5-hydroxymethyl-2-methylpyrimidine diphosphate + 4-Methyl-5-(2-phosphooxyethyl)thiazole <=> Diphosphate + Thiamin monophosphate (R03223, EC 2.5.1.3). Catalysed by thiamine-phosphate pyrophosphorylase: thiE, LV478_10295.
  Menaquinone => Menaquinol. Menaquinone + H+ + NADH <=> Menaquinol + NAD+ (R02964, EC 1.6.5.2). Catalysed by NAD(P)H dehydrogenase (quinone): LV478_14210; NAD(P)H dehydrogenase (quinone): wrbA.
  NAD+ => NADP+. ATP + NAD+ <=> ADP + NADP+ (R00104, EC 2.7.1.23). Catalysed by NAD+ kinase: LV478_05195.
  Tetrahydrofolate <=> THF-L-glutamate. ATP + Tetrahydrofolate + L-Glutamate <=> ADP + Orthophosphate + THF-L-glutamate (R00942, EC 6.3.2.17). Catalysed by dihydrofolate synthase / folylpolyglutamate synthase: LV478_05785.
  UDP-glucuronate <=> UDP-D-galacturonate (R01385, EC 5.1.3.6). Catalysed by UDP-glucuronate 4-epimerase: LV478_04330.
  Thiamine => 5-(2-Hydroxyethyl)-4-methylthiazole + 4-Amino-5-hydroxymethyl-2-methylpyrimidine. Thiamine + H2O <=> 4-Amino-5-hydroxymethyl-2-methylpyrimidine + 5-(2-Hydroxyethyl)-4-methylthiazole + H+ (R02133, EC 3.5.99.2). Catalysed by thiaminase (transcriptional activator TenA): tenA (LV478_14525).
  4-Amino-5-hydroxymethyl-2-methylpyrimidine => 4-Amino-2-methyl-5-(phosphooxymethyl)pyrimidine. ATP + 4-Amino-5-hydroxymethyl-2-methylpyrimidine <=> ADP + 4-Amino-2-methyl-5-(phosphooxymethyl)pyrimidine (R03471, EC 2.7.1.49). Catalysed by hydroxymethylpyrimidine/phosphomethylpyrimidine kinase: thiD.
  5-(2-Hydroxyethyl)-4-methylthiazole => 4-Methyl-5-(2-phosphooxyethyl)thiazole. ATP + 5-(2-Hydroxyethyl)-4-methylthiazole <=> ADP + 4-Methyl-5-(2-phosphooxyethyl)thiazole (R04448, EC 2.7.1.50). Catalysed by hydroxyethylthiazole kinase: LV478_09375.
  Enzyme N6-(dihydrolipoyl)lysine <=> Enzyme N6-(lipoyl)lysine. Enzyme N6-(dihydrolipoyl)lysine + NAD+ <=> Enzyme N6-(lipoyl)lysine + NADH + H+ (R07618, EC 1.8.1.4). Catalysed by dihydrolipoyl dehydrogenase: lpdA (LV478_06365), lpdA (LV478_15140).
  L-Methionine => S-Adenosyl-L-methionine. Orthophosphate + Diphosphate + S-Adenosyl-L-methionine <=> ATP + L-Methionine + H2O (R00177, EC 2.5.1.6). Catalysed by S-adenosylmethionine synthetase: metK (LV478_05725).
  Nicotinamide => Nicotinate. Nicotinamide + H2O <=> Nicotinate + Ammonia (R01268, EC 3.5.1.19). Catalysed by nicotinamidase/pyrazinamidase: LV478_15765.
  Nicotinate => Nicotinate D-ribonucleotide. Nicotinate D-ribonucleotide + Diphosphate + ADP + Orthophosphate <=> Nicotinate + 5-Phospho-alpha-D-ribose 1-diphosphate + ATP + H2O + H+ (R01724, EC 6.3.4.21). Catalysed by nicotinate phosphoribosyltransferase: LV478_08325.
  Cob(I)alamin => Cobamide coenzyme. ATP + Cob(I)alamin <=> Triphosphate + Cobamide coenzyme (R01492, EC 2.5.1.17). Catalysed by cob(I)alamin adenosyltransferase: LV478_17335; cob(I)alamin adenosyltransferase: cobO.
  L-Cysteine => [Enzyme]-S-sulfanylcysteine. [Enzyme]-cysteine + L-Cysteine <=> [Enzyme]-S-sulfanylcysteine + L-Alanine (R07460, EC 2.8.1.7). Catalysed by cysteine desulfurase: LV478_07640, LV478_07645.
  Reduced FMN => Dimethylbenzimidazole. Reduced FMN + Oxygen <=> Dimethylbenzimidazole + D-Erythrose 4-phosphate + H2O (R09083, EC 1.13.11.79). Catalysed by 5,6-dimethylbenzimidazole synthase: bluB (LV478_04780).
  THF-polyglutamate <=> THF-polyglutamate. ATP + THF-polyglutamate(n) + L-Glutamate <=> ADP + Orthophosphate + THF-polyglutamate(n+1) (R04241, EC 6.3.2.17). Catalysed by dihydrofolate synthase / folylpolyglutamate synthase: LV478_05785.

[Other genes on the map]
  folK (LV478_08495): 2-amino-4-hydroxy-6-hydroxymethyldihydropteridine diphosphokinase [K00950; EC 2.7.6.3]

[Modules complete in this genome]
  Adenine ribonucleotide biosynthesis, IMP => ADP,ATP (M00049)
  Pyrimidine ribonucleotide biosynthesis, UMP => UDP/UTP,CDP/CTP (M00052)
  NAD biosynthesis, aspartate => quinolinate => NAD (M00115)
  Glutathione biosynthesis, glutamate => glutathione (M00118)
  Coenzyme A biosynthesis, pantothenate => CoA (M00120)
  Cobalamin biosynthesis, cobyrinate a,c-diamide => cobalamin (M00122)
  Biotin biosynthesis, pimeloyl-ACP/CoA => biotin (M00123)
  Pimeloyl-ACP biosynthesis, BioC-BioH pathway, malonyl-ACP => pimeloyl-ACP (M00572)
  Lipoic acid biosynthesis, plants and bacteria, octanoyl-ACP => dihydrolipoyl-E2/H (M00881)
  Molybdenum cofactor biosynthesis, GTP => molybdenum cofactor (M00880)
